Pathway: ABC transporters - Bifidobacterium animalis subsp. lactis ATCC 27673
KEGG pathway banl02010
Organism: Bifidobacterium animalis subsp. lactis ATCC 27673 (Prokaryotes > Bacteria > Actinomycetota > Bifidobacterium)
Derived from the reference map by orthology, which does not show that the pathway is active here.
Class: Environmental Information Processing > Membrane transport

The ATP-binding cassette (ABC) transporters form one of the largest known protein families, and are widespread in bacteria, archaea, and eukaryotes. They couple ATP hydrolysis to active transport of a wide variety of substrates such as ions, sugars, lipids, sterols, peptides, proteins, and drugs. The structure of a prokaryotic ABC transporter usually consists of three components; typically two integral membrane proteins each having six transmembrane segments, two peripheral proteins that bind and hydrolyze ATP, and a periplasmic (or lipoprotein) substrate-binding protein. Many of the genes for the three components form operons as in fact observed in many bacterial and archaeal genomes. On the other hand, in a typical eukaryotic ABC transporter, the membrane spanning protein and the ATP-binding protein are fused, forming a multi-domain protein with the membrane-spanning domain (MSD) and the nucleotide-binding domain (NBD).

Interactions and regulation (reference wiring, genes placed by orthology)
- Orthophosphate is linked to the complex of BLAC_01735 [pstB]/BLAC_01755 [pstB] + BLAC_01730 [pstA]/BLAC_01750 [pstA] + BLAC_01725 [pstC]/BLAC_01745 [pstC] + BLAC_01720 [pstS]/BLAC_01740 [pstS] (relation type not given).
- Alkanesulfonate is linked to the complex of BLAC_05145 [ssuB] + BLAC_05135 [ssuC] + BLAC_05140 [ssuA] (relation type not given).
- L-Glutamate is linked to the complex of BLAC_03370 [gluA] + BLAC_03385 [gluD] + BLAC_03380 [gluC] + BLAC_03375 [gluB]/BLAC_03845 [gluB] (relation type not given).
- Maltose/Maltodextrin is linked to BLAC_08005 [msmX] (relation type not given).
- Galactose oligosaccharide/Cyclomaltodextrin/Maltodextrin is linked to the complex of BLAC_08005 [msmX] + BLAC_07780 [ganQ] + BLAC_07785 [ganP] + BLAC_07790 [cycB] (relation type not given).
- L-Valine/L-Leucine/L-Isoleucine is linked to the complex of BLAC_00665 [livF] + BLAC_00660 [livG] + BLAC_00655 [livM] + BLAC_00650 [livH] + BLAC_00915 [livK]/BLAC_00670 [livK] (relation type not given).
- Melibiose/Raffinose/Isomaltotriose is linked to the complex of BLAC_08005 [msmX] + BLAC_02600 [msmG]/BLAC_07925 [msmG] + BLAC_02595 [msmF]/BLAC_07930 [msmF]/BLAC_00790 [msmF] + BLAC_02590 [msmE]/BLAC_00780 [msmE]/BLAC_00785 [msmE] (relation type not given).
- Mannitol/D-Sorbitol is linked to BLAC_08005 [msmX] (relation type not given).
- D-Methionine is linked to the complex of BLAC_05480 [metN]/BLAC_06415 [metN] + BLAC_05475 [metI]/BLAC_06410 [metI] + BLAC_05485 [metQ]/BLAC_06420 [metQ] (relation type not given).
- Sucrose/Maltose/alpha,alpha-Trehalose is linked to BLAC_08005 [msmX] (relation type not given).
- Oligopeptide is linked to the complex of BLAC_05820 [oppF] + BLAC_05825 [oppC] + BLAC_05830 [oppB] + BLAC_05835 [oppA]/BLAC_06455 [oppA] (relation type not given).
- Cellobiose is linked to the complex of BLAC_08005 [msmX] + BLAC_07200 [cebG] (relation type not given).
- alpha-1,5-L-Arabinobiose/alpha-1,5-L-Arabinotriose/alpha-1,5-L-Arabinotetraose is linked to BLAC_08005 [msmX] (relation type not given).
- Chitobiose is linked to BLAC_08005 [msmX] (relation type not given).
- D-Glucose/D-Mannose is linked to BLAC_08005 [msmX] (relation type not given).
- Zinc cation is linked to BLAC_00955 [znuA] (relation type not given).
- Biotin is linked to the complex of BLAC_03480 [bioM] + BLAC_01580 [bioY] (relation type not given).
- Biotin is linked to the complex of BLAC_00945 [ecfT]/BLAC_05350 [ecfT] + BLAC_01580 [bioY] (relation type not given).

Genes
- BLAC_05140: extracellular solute-binding protein [K15553]
- BLAC_05135: binding-protein-dependent transport systems, inner membrane component [K15554]
- BLAC_05145: ABC transporter ATP-binding protein [K15555; EC 7.6.2.14]
- BLAC_08005: sugar ABC transporter ATP binding protein [K10112; EC 7.5.2.-]
- BLAC_07790: putative sugar-binding secreted protein [K15770]
- BLAC_07785: sugar ABC transporter membrane protein [K15771]
- BLAC_07780: putative sugar ABC transporter membrane protein [K15772]
- BLAC_02590: putative sugar transporter solute-binding protein [K10117]
- BLAC_00780: sugar ABC transporter substrate-binding protein [K10117]
- BLAC_00785: sugar ABC transporter substrate-binding protein [K10117]
- BLAC_02595: putative binding protein-dependent transporter [K10118]
- BLAC_07930: MalF-type ABC sugar transport systems permease [K10118]
- BLAC_00790: sugar ABC transporter permease [K10118]
- BLAC_02600: putative binding protein-dependent transporter [K10119]
- BLAC_07925: MalG-type ABC sugar transport system permease [K10119]
- BLAC_07200: putative sugar transport integral membrane protein [K10242]
- BLAC_01720: phosphate ABC transporter substrate-binding protein [K02040]
- BLAC_01740: phosphate ABC transporter periplasmic protein [K02040]
- BLAC_01725: phosphate ABC transporter permease [K02037]
- BLAC_01745: phosphate ABC transporter permease [K02037]
- BLAC_01730: phosphate ABC transporter phosphate-binding protein [K02038]
- BLAC_01750: phosphate ABC transporter phosphate-binding protein [K02038]
- BLAC_01735: phosphate transporter ATP-binding protein [K02036; EC 7.3.2.1]
- BLAC_01755: phosphate transporter ATP-binding protein [K02036; EC 7.3.2.1]
- BLAC_03375: amino acid ABC transporter substrate-binding protein [K10005]
- BLAC_03845: ABC transporter substrate-binding protein [K10005]
- BLAC_03380: amino acid ABC transporter permease [K10006]
- BLAC_03385: glutamate ABC transporter permease [K10007]
- BLAC_03370: phosphate ABC transporter ATP-binding protein [K10008; EC 7.4.2.1]
- BLAC_00915: branched-chain amino acid transport system substrate-binding protein [K01999]
- BLAC_00670: branched-chain amino acid transport system substrate-binding protein [K01999]
- BLAC_00650: branched-chain amino acid ABC-type transport system permease [K01997]
- BLAC_00655: branched-chain amino acid transport system permease [K01998]
- BLAC_00660: branched-chain amino acid transport system ATP-binding protein [K01995]
- BLAC_00665: ABC-type branched-chain amino acid transport systems ATPase component [K01996]
- BLAC_05485: metal ion ABC transporter periplasmic protein [K02073]
- BLAC_06420: NLPA lipoprotein [K02073]
- BLAC_05475: metal ion ABC transporter permease [K02072]
- BLAC_06410: metal ion ABC transporter, permease [K02072]
- BLAC_05480: ABC transporter ATP-binding protein [K02071]
- BLAC_06415: ABC transporter ATP-binding protein [K02071]
- BLAC_05835: oligopeptide ABC transporter periplasmic protein [K15580]
- BLAC_06455: ABC transporter [K15580]
- BLAC_05830: dipeptide/oligopeptide/nickel ABC transporter permease [K15581]
- BLAC_05825: peptide ABC transporter permease [K15582]
- BLAC_05820: dipeptide transport ATP-binding protein [K10823, K15583]
- BLAC_00955: hypothetical protein [K09815]
- BLAC_01580: BioY family protein [K03523]
- BLAC_03480: ABC transporter ATP-binding protein [K16784; EC 7.6.2.-]
- BLAC_00945: cobalt ABC transporter permease [K16785]
- BLAC_05350: cobalt transport protein [K16785]
- BLAC_02750: FtsX-like protein [K09811]
- BLAC_02745: FtsE-like ATP binding protein in cell division [K09812]
- BLAC_07675: ABC transporter permease [K18889]
- BLAC_07670: multidrug ABC transporter ATPase and permease [K18890]
- BLAC_06520: multidrug ABC transporter ATPase and permease [K18887]
- BLAC_00885: multidrug ABC transporter ATPase and permease [K18887]
- BLAC_06515: ABC transporter [K18888]
- BLAC_00890: ABC transporter permease [K18888]
